EMBL GEMs Blautia producta ATCC 27340 DSM 2950: Transport, Outer Membrane
Organism: Blautia producta ATCC 27340 DSM 2950
3 reactions and 1 gene.
The model file names no subsystems; reactions are grouped by the subsystem or pathway that their identifiers have in BiGG, VMH, KEGG or MetaCyc, so a group may be only a fragment of its pathway.

1. Guanine transport via diffusion (extracellular to periplasm)
   Guanine [extracellular space] <-> Guanine [periplasm]

2. 4-hydroxyphenylacetate transport via diffusion (extracellular to periplasm)
   4-Hydroxyphenylacetate [extracellular space] <-> 4-Hydroxyphenylacetate [periplasm]
   Genes: GXM18_RS16070

3. Protoheme transport irreversible out via diffusion (periplasm to extracellular)
   Protoheme [periplasm] -> Protoheme [extracellular space]